AGORA2 Salmonella enterica subsp enterica serovar Newport str SL317: Glutamate metabolism
Organism: Salmonella enterica subsp enterica serovar Newport str SL317
12 reactions and 19 genes.

1. D-Glutamate hydro-lyase (cyclizing)
   D-Glutamate <-> 5-Oxo-D-proline + H2O  (cytosol)
   Genes: SNSL317_RS14880

2. glutamate racemase, EC 5.1.1.3
   D-Glutamate <-> L-glutamate  (cytosol)
   Genes: 454168.5.4344.peg

3. L-Alanine Transaminase, EC 2.6.1.2
   2-Oxoglutarate + L-alanine <-> L-glutamate + Pyruvate  (cytosol)
   Genes: 454168.5.3045.peg

4. ATP:L-glutamate 1-phosphotransferase
   ATP + L-glutamate + H+ <-> ADP + L-Glutamyl 1-phosphate  (cytosol)
   Genes: SNSL317_RS13305 or WP_000111274.1

5. Glutamine Synthetase, EC 6.3.1.2
   ATP + L-glutamate + Ammonium -> ADP + L-glutamine + H+ + phosphate  (cytosol)
   Genes: 454168.5.4212_18.peg

6. glutaminase, EC 1.4.1.13, 1.4.7.1, 3.5.1.2, 3.5.1.38, 4.3.3.6, 6.3.4.2, 6.3.5.2, 6.3.5.4, 6.3.5.5
   L-glutamine + H2O -> L-glutamate + Ammonium  (cytosol)
   Genes: 454168.5.525.peg

7. Glutamate Decarboxylase, EC 4.1.1.15
   L-glutamate + H+ -> 4-Aminobutanoate + CO2  (cytosol)
   Genes: WP_001278580.1 or WP_000978690.1

8. 4-aminobutyrate transaminase, EC 2.6.1.19
   4-Aminobutanoate + 2-Oxoglutarate -> L-glutamate + Succinic semialdehyde  (cytosol)
   Genes: SNSL317_RS14615

9. L-Glutamate:NADP+ oxidoreductase (transaminating), EC 1.4.1.13
   2 L-glutamate + NADP+ <-> 2-Oxoglutarate + L-glutamine + H+ + NADPH  (cytosol)
   Genes: SNSL317_RS05590 and (SNSL317_RS25025 or SNSL317_RS05820 or SNSL317_RS12050)

10. glutamate synthase (NADH2), EC 1.4.1.13
   2-Oxoglutarate + L-glutamine + H+ + NADH -> 2 L-glutamate + NAD+  (cytosol)
   Genes: 454168.5.3748_2.peg or 454168.5.857_2.peg or 454168.5.858_1.peg

11. 1-pyrroline-5-carboxylate dehydrogenase, EC 1.5.1.12
   1-Pyrroline-5-carboxylate + 2 H2O + NAD+ -> L-glutamate + H+ + NADH  (cytosol)
   Genes: SNSL317_RS06855 or SNSL317_RS28010

12. 1-pyrroline-5-carboxylate dehydrogenase, EC 1.5.1.12
   L-Glutamate 5-semialdehyde + H2O + NAD+ -> L-glutamate + 2 H+ + NADH  (cytosol)
   Genes: SNSL317_RS06855 or SNSL317_RS28010